PlantCoreMetabolism v2.0.0 (cropsinsilico/tissue-specific-FBA-models): purinedegradationII(anaerobic)
Organism: an organism or community that the file does not name
8 reactions.

1. 1.2.1.2-RXN:NIL
   NAD + Formate => CARBON-DIOXIDE + NADH  (plastid)

2. 1.2.1.2-RXN:NIL
   Formate + NAD => NADH + CARBON-DIOXIDE  (mitochondrion)

3. FORMATETHFLIG-RXN:Formate--tetrahydrofolate ligase, EC 6.3.4.3
   0.1 aATP [plastid] + Tetrahydrofolate [plastid] + 0.9 ATP [plastid] + Formate [plastid] + 0.4 H+ [plastid] => 10-FORMYL-THF [plastid] + 0.2 aADP [plastid] + 0.7 Pi [cytoplasm] + 0.3 aPi [cytoplasm] + 0.8 ADP [plastid]

4. GLYOHMETRANS-RXN:NIL, EC 2.1.2.1
   L-Serine + Tetrahydrofolate <=> Glycine + H2O + METHYLENE-THF  (cytoplasm)

5. METHYLENETHFDEHYDROG-NADP-RXN:Methylenetetrahydrofolate dehydrogenase (NADP+), EC 1.5.1.5
   NADP + METHYLENE-THF => 5-10-METHENYL-THF + NADPH  (cytoplasm)

6. METHENYLTHFCYCLOHYDRO-RXN:Methenyltetrahydrofolate cyclohydrolase, EC 3.5.4.9
   5-10-METHENYL-THF + H2O => 10-FORMYL-THF + H+  (cytoplasm)

7. GLYOHMETRANS-RXN:NIL, EC 2.1.2.1
   L-Serine + Tetrahydrofolate <=> H2O + METHYLENE-THF + Glycine  (mitochondrion)

8. GLYOHMETRANS-RXN:NIL, EC 2.1.2.1
   Tetrahydrofolate + L-Serine <=> Glycine + H2O + METHYLENE-THF  (plastid)